AGORA2 Streptococcus mutans TCI 278: Valine, leucine, and isoleucine metabolism
Organism: Streptococcus mutans TCI 278
26 reactions and 23 genes.

1. (R)-2,3-Dihydroxy-3-methylpentanoate:NADP+ oxidoreductase (23DHMPO), EC 1.1.1.86
   (R)-2,3-Dihydroxy-3-methylpentanoate + NADP+ <=> (R)-3-Hydroxy-3-methyl-2-oxopentanoate + H+ + NADPH  (cytosol)
   Genes: (WP_019320626.1 or KC5_RS0100920) or (KC5_RS0100920 or WP_019320626.1)

2. (S)-2-Aceto-2-hydroxybutanoate isomerase (2AHBUTI), EC 1.1.1.86, 5.4.99.3
   (S)-2-Aceto-2-hydroxybutanoate <=> (R)-3-Hydroxy-3-methyl-2-oxopentanoate  (cytosol)
   Genes: (WP_019320626.1 or KC5_RS0100920) or (WP_019320626.1 or KC5_RS0100920)

3. acyl-CoA dehydrogenase (Isobutiryl-CoA) (ACOADH2), EC 1.3.8.1
   2 isobutyryl-CoA(4-) + O2 => 2 2-Methylprop-2-enoyl-CoA + 2 H2O  (cytosol)
   Genes: KC5_RS0104205

4. dihydroxy-acid dehydratase (2,3-dihydroxy-3-methylbutanoate) (DHAD1), EC 4.2.1.9
   (R)-2,3-Dihydroxy-3-methylbutanoate => 3-methyl-2-oxobutanoate + H2O  (cytosol)
   Genes: KC5_RS0109270 or WP_002262431.1

5. 3-methyl-2-oxobutanoate synthase (3MOBS), EC 2.3.3.13, 4.1.3.12
   3-Carboxy-3-hydroxy-4-methylpentanoate + CoA + H+ <=> 3-methyl-2-oxobutanoate + Acetyl-CoA + H2O  (cytosol)
   Genes: KC5_RS0106065 or I6L88_RS02730

6. Valine Transaminase (VALTA), EC 2.6.1.42, 2.6.1.6
   2-Oxoglutarate + L-valine <=> 3-methyl-2-oxobutanoate + L-glutamate  (cytosol)
   Genes: KC5_RS0105320

7. Isoleucine Transaminase (ILETA), EC 2.6.1.42
   2-Oxoglutarate + L-isoleucine <=> 3-methyl-2-oxopentanoate + L-glutamate  (cytosol)
   Genes: KC5_RS0105320

8. 2-oxoisovalerate dehydrogenase (acylating; 3-methyl-2-oxopentanoate) (OIVD3), EC 1.2.1.25
   3-methyl-2-oxopentanoate + CoA + NAD+ => 2-methylbutanoyl-CoA(4-) + CO2 + NADH  (cytosol)

9. (S)-2-methylbutanoyl-CoA:oxygen 2,3-oxidoreductase (ACOAD20), EC 1.3.8.1
   2 2-methylbutanoyl-CoA(4-) + O2 => 2 2-methylcrotonoyl-CoA(4-) + 2 H2O  (cytosol)
   Genes: KC5_RS0104205

10. Leucine Transaminase (LEUTA), EC 2.6.1.42, 2.6.1.6, 2.6.1.67
   2-Oxoglutarate + L-leucine <=> 4-methyl-2-oxopentanoate + L-glutamate  (cytosol)
   Genes: KC5_RS0105320

11. 2-oxoisovalerate dehydrogenase (acylating; 4-methyl-2-oxopentaoate) (OIVD1r), EC 1.2.1.25
   4-methyl-2-oxopentanoate + CoA + NAD+ <=> CO2 + Isovaleryl-CoA + NADH  (cytosol)

12. Dihydroxy-acid dehydratase (2,3-dihydroxy-3-methylpentanoate) (DHAD2), EC 4.2.1.9
   (R)-2,3-Dihydroxy-3-methylpentanoate => 3-methyl-2-oxopentanoate + H2O  (cytosol)
   Genes: KC5_RS0109270 or WP_002262431.1

13. (2R,3S)-3-methylmalate:NAD+ oxidoreductase (IPMD2)
   D-erythro-3-Methylmalate + NAD+ => 2-Oxobutanoate + CO2 + NADH  (cytosol)
   Genes: KC5_RS0106060 or WP_002262707.1

14. (S)-2-Aceto-2-hydroxybutanoate pyruvate-lyase (carboxylating) (ACHBPL), EC 2.2.1.6
   2-Oxobutanoate + Hydroxy ethyl Thiamin diphosphate <=> (S)-2-Aceto-2-hydroxybutanoate + Thiamine diphosphate  (cytosol)
   Genes: (KC5_RS0100910 and (KC5_RS0100915 or ilvN)) or (I6L88_RS07820 or WP_002267740.1)

15. pyruvatethiamin diphosphate acetaldehydetransferase (ACLS_a), EC 2.2.1.6
   H+ + Pyruvate + Thiamine diphosphate => CO2 + Hydroxy ethyl Thiamin diphosphate  (cytosol)
   Genes: ((KC5_RS0100915 or ilvN) and KC5_RS0100910) or KC5_RS0106340 or (KC5_RS0106215 and KC5_RS0106210) or (WP_002267740.1 or I6L88_RS07820)

16. 2-Acetolactate pyruvate-lyase (carboxylating) (ACLS_b), EC 2.2.1.6
   (S)-2-Acetolactate + Thiamine diphosphate <=> Hydroxy ethyl Thiamin diphosphate + Pyruvate  (cytosol)
   Genes: ((ilvN or KC5_RS0100915) and KC5_RS0100910) or KC5_RS0106340 or (I6L88_RS07820 or WP_002267740.1)

17. acetolactate synthase (ACLS), EC 2.2.1.6
   H+ + 2 Pyruvate => (S)-2-Acetolactate + CO2  (cytosol)
   Genes: WP_002267740.1 or I6L88_RS07820

18. (S)-2-Acetolactate isomerase (ALACI), EC 5.4.99.3, 1.1.1.86
   (S)-2-Acetolactate <=> 2-Oxo-3-hydroxyisovalerate  (cytosol)
   Genes: KC5_RS0100920 or WP_019320626.1

19. ketol-acid reductoisomerase (2,3-dihydroxy-3-methylbutanoate) (KARA3), EC 1.1.1.86
   (R)-2,3-Dihydroxy-3-methylbutanoate + NADP+ <=> 2-Oxo-3-hydroxyisovalerate + H+ + NADPH  (cytosol)
   Genes: (WP_019320626.1 or KC5_RS0100920) or (KC5_RS0100920 or WP_019320626.1)

20. ketol-acid reductoisomerase (2,3-dihydroxy-3-methylbutanoate) (KARA1), EC 1.1.1.86
   (R)-2,3-Dihydroxy-3-methylbutanoate + NADP+ <=> (S)-2-Acetolactate + H+ + NADPH  (cytosol)
   Genes: (KC5_RS0100920 or WP_019320626.1) or (WP_019320626.1 or KC5_RS0100920)

21. Lipoamide synthase (LPAMS), EC 1.2.4.1
   S-Acetyldihydrolipoamide + Thiamine diphosphate => Hydroxy ethyl Thiamin diphosphate + lipoamide  (cytosol)
   Genes: KC5_RS0106210 and KC5_RS0106215

22. 3-isopropylmalate dehydrogenase (EC 1.1.1.85) (IPMDr)
   3-Carboxy-2-hydroxy-4-methylpentanoate + NAD+ <=> 3-Carboxy-4-methyl-2-oxopentanoate + H+ + NADH  (cytosol)
   Genes: (KC5_RS0106060 or WP_002262707.1) or (KC5_RS0106060 or WP_002262707.1)

23. 2-Oxo-4-methyl-3-carboxypentanoate decarboxylation (OMCDC), EC 1.1.1.85
   3-Carboxy-4-methyl-2-oxopentanoate + H+ => 4-methyl-2-oxopentanoate + CO2  (cytosol)
   Genes: WP_002262707.1 or KC5_RS0106060

24. 3-isopropylmalate dehydratase (IPPMIa), EC 4.2.1.33
   3-Carboxy-2-hydroxy-4-methylpentanoate <=> 2-Isopropylmaleate + H2O  (cytosol)
   Genes: (KC5_RS0106050 or leuD) or (KC5_RS0106055 or leuC) or ((leuC or KC5_RS0106055) and (leuD or KC5_RS0106050))

25. 2-isopropylmalate hydratase (IPPMIb), EC 4.2.1.33
   2-Isopropylmaleate + H2O <=> 3-Carboxy-3-hydroxy-4-methylpentanoate  (cytosol)
   Genes: (KC5_RS0106050 or leuD) or (leuC or KC5_RS0106055) or ((leuC or KC5_RS0106055) and (leuD or KC5_RS0106050))

26. (2R,3S)-2-methylmalyl-CoA hydro-lyase (2-methylfumaryl-CoA-forming) (MMCOAHL)
   L-erythro-3-Methylmalyl-CoA <=> H2O + H+ + Mesaconyl-CoA  (cytosol)
   Genes: WP_002266868.1